Clostridium_acetobutylicum_ATCC_824_SEED_model (MartinsMednis/ModeRator): Fructose and mannose metabolism
Organism: Clostridium acetobutylicum ATCC 824
5 reactions and 5 genes.
The model file names no subsystems; reactions are grouped by the subsystem or pathway that their identifiers have in BiGG, VMH, KEGG or MetaCyc, so a group may be only a fragment of its pathway.

1. D-Mannose 6-phosphate 1,6-phosphomutase (rxn01329), EC 5.4.2.8
   D-mannose-6-phosphate <=> D-Mannose1-phosphate  (cytosol)
   Genes: peg.3111

2. GTP:alpha-D-mannose-1-phosphate guanylyltransferase (rxn00641), EC 2.7.7.13
   GTP + D-Mannose1-phosphate <=> PPi + GDP-mannose  (cytosol)
   Genes: peg.3111

3. ATP:D-fructose-1-phosphate 6-phosphotransferase (rxn01492), EC 2.7.1.56
   ATP + D-fructose-1-phosphate <=> ADP + D-fructose-1,6-bisphosphate  (cytosol)
   Genes: (peg.3082) or (peg.402)

4. GDP-L-fucose:NADP+ 4-oxidoreductase (3,5-epimerizing) (rxn03962), EC 1.1.1.271
   NADP + GDP-L-fucose <=> NADPH + H+ + GDP-4-dehydro-D-rhamnose  (cytosol)
   Genes: peg.2326

5. D-Fructose 1-phosphate D-glyceraldehyde-3-phosphate-lyase (rxn01870), EC 4.1.2.13
   D-fructose-1-phosphate <=> Glycerone-phosphate + D-Glyceraldehyde  (cytosol)
   Genes: peg.992

Genes: peg.3111, peg.3082, peg.402, peg.2326, peg.992